One subsystem of 1267754.3 (emmamglass/PATHGENN), a genome-scale metabolic model of Corynebacterium urealyticum DSM 7111: 3 reactions and 3 genes.
The model file names no subsystems; reactions are grouped by the subsystem or pathway that their identifiers have in BiGG, VMH, KEGG or MetaCyc, so a group may be only a fragment of its pathway.
The model names genes by KEGG entries, such as bacc:BRDCF_p905. These are probably homologs, not this organism's own genes.

reaction | equation | compartment | EC | gene rule | PMID
Udp-2,3-Bis(3-Hydroxytetradecanoyl)Glucosamine:2,3-Bis-(3-Hydroxytetradecanoyl)-Alpha-D-Glucosaminyl-1-Phosphate 2,3-Bis(3-Hydroxytetradecanoyl)-Glucosaminyltransferase | UDP-2,3-bis(3-hydroxytetradecanoyl)glucosamine + Lipid X <-> Lipid A disaccharide + UDP | cytosol | 2.4.1.182 | bacc:BRDCF_p905 | -
Lipid-A 4'-Kinase | Lipid A disaccharide + ATP <-> ADP + H+ + Lipid IV(A) | cytosol | 2.7.1.130 | vei:Veis_4893 | -
LAUROYLACYLTRAN-RXN | kdo2-lipid iva + Dodecanoyl-ACP <-> Lauroyl-KDO2-lipid IV(A) + ACP | cytosol | 2.3.1.-, 2.3.1.241 | geo:Geob_1904 | -

Subsystem: Lipopolysaccharide biosynthesis